SRR9206254.asm1 (Gibbons-Lab/2021_microbiome_course_data): Methylglyoxal Metabolism
Organism: an organism or community that the file does not name
6 reactions and 17 genes.
The model file names no subsystems; reactions are grouped by the subsystem or pathway that their identifiers have in BiGG, VMH, KEGG or MetaCyc, so a group may be only a fragment of its pathway.

reaction | equation | compartment | EC | gene rule | PMID
MGSA: Methylglyoxal synthase | Dihydroxyacetone phosphate -> Methylglyoxal + Phosphate | cytosol | 4.2.3.3 | k141_283_3 or k141_572_47 (can also be spontaneous) | -
ALR2: Aldose reductase (methylglyoxal) | H+ + Methylglyoxal + Nicotinamide adenine dinucleotide phosphate - reduced -> Acetol cytosol + Nicotinamide adenine dinucleotide phosphate | cytosol | 1.1.1.- | k141_197_8 or k141_225_3 or k141_423_66 or k141_458_11 or k141_484_4 or k141_675_38 or k141_712_3 or k141_714_12 or k141_738_1 | -
LALDO2x: D-Lactaldehyde:NAD+ 1-oxidoreductase | H+ + Methylglyoxal + Nicotinamide adenine dinucleotide - reduced -> D-Lactaldehyde + Nicotinamide adenine dinucleotide | cytosol | 1.1.1.78, 1.1.1.79 | k141_197_8 or k141_738_1 | -
LCARR: Lacaldehyde reductase (R-propane-1,2-diol forming) | H+ + D-Lactaldehyde + Nicotinamide adenine dinucleotide - reduced <-> (R)-Propane-1,2-diol + Nicotinamide adenine dinucleotide | cytosol | 1.1.1.77 | k141_467_6 or k141_738_1 | -
LGTHL: Lactoylglutathione lyase | Reduced glutathione + Methylglyoxal -> (R)-S-Lactoylglutathione | cytosol | 4.4.1.5 | k141_541_4 or k141_704_1 or k141_884_3 | -
GLYOX: Hydroxyacylglutathione hydrolase | H2O + (R)-S-Lactoylglutathione -> Reduced glutathione + H+ + D-Lactate | cytosol | 3.1.2.6 | k141_506_4 or k141_93_99 | -

Genes: k141_197_8, k141_225_3, k141_423_66, k141_458_11, k141_484_4, k141_675_38, k141_712_3, k141_714_12, k141_738_1, k141_506_4, k141_93_99, k141_467_6, k141_541_4, k141_704_1, k141_884_3, k141_283_3, k141_572_47